NAD Salvage (SMP0406825)

Organism: Enterobacter hormaechei YT3
Category: Metabolite Pathway / Metabolic
Propagated by homology from SMP0000850

Summary
NAD molecules have a relatively short half-life. NAD can be degraded by enzymes, and the degraded NAD molecule can be recouped by NAD salvage cycles. NAD salvage cycles can be used for recycling degraded NAD products such as nicotinamide and nicotinamide D-ribonucleotide. NAD salvage cycles can also be used for absorption of exogenous NAD+. NAD reacts spontaneously with water resulting in the release of hydrogen ion, AMP and beta-nicotinamide D-ribonucleotide. This enzyme can either interact spontaneously with water resulting in the release of D-ribofuranose 5-phosphate, hydrogen ion and Nacinamide. On the other hand beta-nicotinamide D-ribonucleotide can also react with water through NMN amidohydrolase resulting in ammonium, and Nicotinate beta-D-ribonucleotide. Also it can interact with water spontaneously resulting in the release of phosphate resulting in a Nicotinamide riboside. Niacinamide interacts with water through a nicotinamidase resulting in a release of ammonium and nicotinic acid. Nicotinic acid interacts with water and phosphoribosyl pyrophosphate through an ATP driven nicotinate phosphoribosyltransferase resulting in the release of ADP, pyrophosphate and phosphate and nicotinate beta-D-ribonucleotide. Nicotinamide riboside interacts with an ATP driven NadR DNA-binding transcriptional repressor and NMN adenylyltransferase (Escherichia coli) resulting in a ADP, hydrogen ion and beta-nicotinamide D-ribonucleotide. The latter interacts with ATP and hydrogen ions through NadR DNA-binding transcriptional repressor and NMN adenylyltransferase resulting in pyrophosphate and NAD. Nicotinate beta-D-ribonucleotide is adenylated through the interaction with ATP and a hydrogen ion through a nicotinate-mononucleotide adenylyltransferase resulting in pyrophosphate and Nicotinic acid adenine dinucleotide. Nicotinic acid adenine dinucleotide interacts with L-glutamine and water through an ATP driven NAD synthease, NH3-dependent resulting in AMP, pyrophosphate, hydrogen ion, L-glutamic acid and NAD.